374_genome (pavan-kumar-s/community_modelling): sucrose biosynthesis III
Organism: an organism or community that the file does not name
4 reactions and 1 gene.

1. D-glucose-6-phosphate aldose-ketose-isomerase (rxn00558_c0), EC 5.3.1.9
   D-glucose-6-phosphate ⇌ D-fructose-6-phosphate  (cytosol)
   Genes: NODE_2_343048_341384

2. beta-D-Glucose 6-phosphate ketol-isomerase (rxn02380_c0), EC 5.3.1.9
   beta-D-Glucose 6-phosphate ⇌ D-fructose-6-phosphate  (cytosol)
   Genes: NODE_2_343048_341384

3. alpha-D-Glucose 6-phosphate ketol-isomerase (rxn01977_c0), EC 5.3.1.9
   D-glucose-6-phosphate ⇌ beta-D-Glucose 6-phosphate  (cytosol)
   Genes: NODE_2_343048_341384

4. alpha-D-Glucose 6-phosphate ketol-isomerase (rxn15364_c0), EC 5.3.1.9
   6-O-phosphonato-alpha-D-glucopyranose ⇌ 6-O-phosphonato-beta-D-fructofuranose  (cytosol)
   Genes: NODE_2_343048_341384